One subsystem of Model Exported from COBRA Toolbox (hongzhonglu/yeast_GEM_multi_omics_analysis), a genome-scale metabolic model of Saccharomyces cerevisiae S288C: 8 reactions and 5 genes.

- 5'-phosphoribosyl-5-aminoimidazole => 4-amino-5-hydroxymethyl-2-methylpyrimidine + glycolaldehyde + H+ + phosphate in the cytoplasm. 4-amino-5-hydroxymethyl-2-methylpyrimidine synthetase, encoded by THI5 [YFL058W]. model.S(601,2491) curated (PR #222)
- 4-amino-5-hydroxymethyl-2-methylpyrimidine + ATP => 4-amino-2-methyl-5-phosphomethylpyrimidine + ADP + H+ in the cytoplasm. hydroxymethylpyrimidine kinase (ATP), encoded by THI20 [YOL055C] or THI21 [YPL258C] or THI22 [YPR121W].
- 4-amino-2-methyl-5-phosphomethylpyrimidine + ATP => 4-amino-2-methyl-5-diphosphomethylpyrimidine + ADP in the cytoplasm. phosphomethylpyrimidine kinase, encoded by THI20 [YOL055C] or THI21 [YPL258C] or THI22 [YPR121W].
- 4-amino-2-methyl-5-diphosphomethylpyrimidine + 4-methyl-5-(2-phosphonooxyethyl)thiazole + H+ => diphosphate + TMP in the cytoplasm. thiamine-phosphate diphosphorylase, encoded by THI6 [YPL214C].
- ATP + TMP => ADP + TDP in the cytoplasm. thiamine-phosphate kinase, no gene assigned.
- H2O + thiamine => 4-amino-5-hydroxymethyl-2-methylpyrimidine + 5-(2-hydroxyethyl)-4-methylthiazole + H+ in the cytoplasm. thiaminase, no gene assigned.
- H+ + L-cysteine + L-glycine + O-acetyl-L-homoserine + ribose-5-phosphate => 4-methyl-5-(2-phosphonooxyethyl)thiazole + acetate + ammonium + CO2 + gamma-aminobutyrate + 3 H2O + pyruvate in the cytoplasm. thiazole phosphate synthesis (ribose 5-phosphate), no gene assigned.
- D-xylulose 5-phosphate + H+ + L-cysteine + L-glycine + O-acetyl-L-homoserine => 4-methyl-5-(2-phosphonooxyethyl)thiazole + acetate + ammonium + CO2 + gamma-aminobutyrate + 3 H2O + pyruvate in the cytoplasm. thiazole phosphate synthesis (xylulose 5-phosphate), no gene assigned.

Genes: THI20, THI21, THI22, THI6, THI5

Subsystem: Thiamine metabolism